AGORA2 Moraxella catarrhalis BC8: Glutathione metabolism
Organism: Moraxella catarrhalis BC8
5 reactions and 10 genes.
Reactions are grouped by the subsystem they have in other AGORA2 strains.

reaction | equation | compartment | EC | gene rule | PMID
Alanyl Aminopeptidase (Cys-Gly) | L-cysteinylglycine + H2O => L-cysteine + Glycine | cytoplasm | 3.4.11.1, 3.4.11.2, 3.4.11.23, 3.4.13.-, 3.4.13.18 | E9U_RS00465 or E9U_RS08440 or E9U_RS07640 or E9U_RS06025 | -
Gamma-Glutamylcysteine Synthetase | ATP + L-cysteine + L-glutamate => ADP + gamma-L-Glutamyl-L-cysteine + H+ + phosphate | cytoplasm | 6.3.2.2 | WP_036331983.1 or E9U_RS01825 | -
Glutathione Synthetase | ATP + gamma-L-Glutamyl-L-cysteine + Glycine => ADP + Reduced glutathione + H+ + phosphate | cytoplasm | 6.3.2.3 | E9U_RS02485 | -
glutathione disulfide reductase | 2 Reduced glutathione + NADP+ <=> Oxidized glutathione + H+ + NADPH | cytoplasm | 1.8.1.7 | E9U_RS02560 | -
trypanothione:hydroperoxide oxidoreductase | N1,N8-Bis(glutathionyl)spermidine + Hydroperoxide <=> H2O + ROH + Trypanothione disulfide | cytoplasm | - | ahpC or DQN50_RS05130 | -